Exchange and demand reactions in Bifidobacterium bifidum (metagenomic species pangenome msp_0419)
Subsystem of Gut microbiome atlas model msp_0419, a genome-scale metabolic model of Bifidobacterium bifidum (metagenomic species pangenome msp_0419). It holds 141 reactions.

Boundary reactions, boundary, both ways: Cl-; Cu2+; Mg; Ca2+; H2O; Fe2+; fe3; L-Alanine; L-Arginine; L-Asparagine; L-Aspartate; L-Cysteine; L-Glutamate; L-Glutamine; L-Histidine; L-Isoleucine; L-Leucine; L-Lysine; L-Methionine; L-Phenylalanine; L-Threonine; L-Tryptophan; L-Tyrosine; L-Valine; Glycine; L-Proline; Mn2+; Co2+; Folate; H+; Zn2+; L-Serine.

Boundary reactions, boundary, closed by default: Sulfate; NH3; Nitrite; O2; H2S; Amylotriose; BIOT; Cytidine; Cytosine; D-Alanine; Deoxyguanosine; Deoxyinosine; Deoxyuridine; D-Serine; Glycerol; GSH; Guanine; Homocysteine; L-Inositol; Ornithine; PPi; XAN; 5'-Deoxyadenosine; BET; Calomide; Carnosine; Cbl; Citrate; Cys-Gly; Dulcose; Glycolaldehyde; Maltohexaose; Methanol; N-Acetyl-D-glucosamine; PM; Putrescine; Sorbitol; Spermidine; Taurine; Thiamin; Tryptamine; Tyramine; Oxidized glutathione; Adenine; Nicotinamide; 4-Hydroxybenzoate; D-Glutamate; N-Acetyl-D-mannosamine; Siroheme; Menaquinone 7; 2-Demethylmenaquinone 8; Menaquinone 8; Ubiquinone-8; ABEE; Neu5Ac; Nicotinamide ribonucleotide; 1,2-Diacyl-sn-glycerol dioctadecanoyl; Oxalate; L-Fucose; Arabinan; Amylose; Melitose; H2O2; Sulfite.

Boundary reactions, boundary, leaves the system: Biomass; Butyrate; D-Lactate; Ethanol; Formate; L-Lactate; Propionate; CO2; Acetate; Succinate; (S,S)-2,3-Butanediol; BDOH; Acetaldehyde; Choline; Acetoacetate; Fumarate; indol; Isovaleric acid.

Boundary reactions, boundary, enters the system: Phosphate; D-Glucose; Adenosine; AMP; Deoxyadenosine; D-Ribose; Heme; HYXN; Inosine; LACT; L-Arabinose; Maltose; Niacin; Pyridoxal; Riboflavin; Sucrose; Thymidine; Thyminose; Uracil; Uridine; PAN; D-Fructose; D-Mannose; L-Rhamnose; beta D-Galactose; Starch; Melibiose.